PSTv2 (gregmedlock/psy_recon): Lipopolysaccharide biosynthesis
Organism: an organism or community that the file does not name
9 reactions and 9 genes.

reaction | equation | compartment | EC | gene rule | PMID
UDP-diacyl-GlcN pyrophosphatase | UDP-2-NH-(3OH-C12:0),3-O-(3OH-C10:0)glucosamine + H2O <=> Pseudomonas aeruginosa Lipid X + 2 H+ + UMP | cytosol | - | PSPTO_3745 | -
pseudomonas Lipid A disaccaride synthase | UDP-2-NH-(3OH-C12:0),3-O-(3OH-C10:0)glucosamine + Pseudomonas aeruginosa Lipid X <=> UDP + H+ + Pseudomonas Lipid A Disaccharide | cytosol | 2.4.1.182 | PSPTO_1547 | -
Pseudomonas Tetraacyldisaccharide 4'kinase | Pseudomonas Lipid A Disaccharide + ATP <=> H+ + ADP + Pseudomonas aeruginosa Lipid A precursor | cytosol | - | PSPTO_3845 | -
Pseudomonas Lipid A Reaction | Dodecanoyl-ACP + 2-hydroxydodecanoyl-[acyl-carrier protein] + Pseudomonas aeruginosa Lipid A precursor <=> Pseudomonas aeruginosa Lipid A + 2 ACP | cytosol | - | PSPTO_0182 | -
3-deoxy-D-manno-octulosonic acid transferase | CMP-KDO + Pseudomonas aeruginosa Lipid A <=> Pseudomonas aeruginosa KDO-lipidA + H+ + CMP | cytosol | - | PSPTO_4978 | -
UDP-N-acetylglucosamine 2-epimerase | UDP-N-acetylglucosamine <=> UDP-N-acetyl-D-mannosamine | cytosol | 5.1.3.14 | PSPTO_1196 | -
2-dehydro-3-deoxy-phosphooctonate aldolase | D-Arabinose5-phosphate + H2O + Phosphoenolpyruvate => 3-Deoxy-D-manno-octulosonate8-phosphate + H+ + Phosphate | cytosol | 2.5.1.55, 4.1.2.16 | PSPTO_1553 | -
alpha 1,3-glucosyltransferase | Pseudomonas aeruginosa LPS core precursor 3 + KDO2-lipidA + 3 UDP-glucose => Pseudomonas aeruginosa LPS core precursor 4 + KDO2-lipidA + 3 UDP | cytosol | - | PSPTO_5001 | -
heptosyltransferase II | ADP-L-glycero-D-manno-heptose + Pseudomonas aeruginosa LPS core precursor 1 + KDO2-lipidA => Pseudomonas aeruginosa LPS core precursor 2 + KDO2-lipidA + ADP | cytosol | - | PSPTO_5003 | -